Fatty acid oxidation in Escherichia coli O103H2 str 12009
Subsystem of AGORA2 Escherichia coli O103H2 str 12009, a genome-scale metabolic model of Escherichia coli O103H2 str 12009, version 2.01. It holds 21 reactions and 20 genes.

- Acetyl-CoA + Butanoyl-CoA <-> 3-Oxohexanoyl-CoA + CoA in the cytosol. acetyl-CoA C-acyltransferase (butanoyl-CoA) (r) (EC 2.3.1.16), encoded by (ECO103_RS22850 or WP_000531908.1 or WP_000438743.1 or ECO103_RS14780) or (ECO103_RS22850 or WP_000656022.1 or ECO103_RS17945 or ECO103_RS14780).
- Acetyl-CoA + Hexanoyl-CoA (n-C6:0CoA) <-> 3-Oxooctanoyl-CoA + CoA in the cytosol. acetyl-CoA C-acyltransferase (hexanoyl-CoA) (r) (EC 2.3.1.16), encoded by WP_000438743.1 or WP_000531908.1 or ECO103_RS14780 or ECO103_RS22850.
- Acetyl-CoA + Octanoyl-CoA (n-C8:0CoA) <-> 3-Oxodecanoyl-CoA + CoA in the cytosol. acetyl-CoA C-acyltransferase (octanoyl-CoA) (r) (EC 2.3.1.16), encoded by ECO103_RS22850 or WP_000438743.1 or WP_000531908.1 or ECO103_RS14780.
- Acetyl-CoA + Decanoyl-CoA (n-C10:0CoA) <-> 3-Oxododecanoyl-CoA + CoA in the cytosol. acetyl-CoA C-acyltransferase (decanoyl-CoA) (r) (EC 2.3.1.16), encoded by ECO103_RS14780 or WP_000531908.1 or WP_000438743.1 or ECO103_RS22850.
- Acetyl-CoA + Dodecanoyl-CoA (n-C12:0CoA) <-> 3-Oxotetradecanoyl-CoA + CoA in the cytosol. acetyl-CoA C-acyltransferase (dodecanoyl-CoA) (r) (EC 2.3.1.16), encoded by ECO103_RS22850 or WP_000438743.1 or WP_000531908.1 or ECO103_RS14780.
- Acetyl-CoA + Tetradecanoyl-CoA (n-C14:0CoA) <-> 3-oxopalmitoyl-CoA(4-) + CoA in the cytosol. acetyl-CoA C-acyltransferase (tetradecanoyl-CoA) (r) (EC 2.3.1.16), encoded by ECO103_RS22850 or ECO103_RS14780 or WP_000531908.1 or WP_000438743.1.
- H2O + O-Acylcarnitine <-> R total + L-Carnitine + H+ in the cytosol. O-Acylcarnitine acylhydrolase, encoded by ECO103_RS04005 or WP_000815435.1.
- L-Carnitine + crotonobetainyl-CoA <-> L-Carnitinyl-CoA + crotonobetaine in the cytosol. crotonobetainyl-CoA: carnitine CoA transferase (EC 2.8.3.21), encoded by ECO103_RS00210.
- gamma-butyrobetainyl-CoA + NAD+ <-> crotonobetainyl-CoA + H+ + NADH in the cytosol. Butyrobetainyl-CoA conversion to crotonobetainyl-CoA, no gene assigned.
- cis,cis-11,14-eicosadienoyl-CoA + H2O -> CoA + Cis,Cis-11,14-Eicosadienoic Acid + H+ in the cytosol. Acylcoa Hydrolase, Cis, Cis-11, 14-Eicosadienoyl Coenzyme A, encoded by ECO103_RS01760 or ECO103_RS13865.
- (13Z,16Z)-Docosadi-13,16-enoyl-CoA + H2O <-> CoA + 13,16-Docosadienoic acid + 2 H+ in the cytosol. (13Z,16Z)-Docosadi-13,16-enoyl-CoA hydrolase, encoded by ECO103_RS13865 or ECO103_RS01760.
- H2O + Octanoyl-ACP (n-C8:0ACP) -> acyl carrier protein + H+ + octanoate (n-C8:0) in the cytosol. fatty-acyl-ACP hydrolase (EC 3.1.2.21), encoded by ECO103_RS01760 or ECO103_RS13865.
- acyl carrier protein + Acetyl-CoA <-> Acetyl-ACP + CoA in the cytosol. Acetyl Coenzyme A Acp Transacylase (EC 2.3.1.38), encoded by ECO103_RS06035 and ECO103_RS06015.
- Decanoyl-ACP (n-C10:0ACP) + H2O <-> acyl carrier protein + caprate + H+ in the cytosol. fatty-acyl-ACP hydrolase, encoded by ECO103_RS13865 or ECO103_RS01760.
- acyl carrier protein + Malonyl-CoA <-> CoA + Malonyl-[acyl-carrier protein] in the cytosol. Malonyl Coenzyme A-Acp Transacylase (EC 2.3.1.85), encoded by ECO103_RS06020.
- (S)-3-Hydroxyacyl-CoA + NAD+ <-> 3-Oxoacyl-CoA + H+ + NADH in the cytosol. (3S)-3-Hydroxyacyl-CoA:NAD+ oxidoreductase, encoded by ECO103_RS22845 or ECO103_RS14775.
- clupanodonyl CoA + H2O -> clupanodonic acid + CoA + H+ in the cytosol. Palmitoyl Coenzyme A Hydrolase (EC 3.1.2.2), encoded by ECO103_RS13865 or ECO103_RS01760.
- 11Z,14Z,17Z-Eicosatrienoyl Coenzyme A + H2O -> 11,14,17-Eicosatrienoic acid + CoA + H+ in the cytosol. Palmitoyl Coenzyme A Hydrolase (EC 3.1.2.2), encoded by ECO103_RS01760 or ECO103_RS13865.
- adrenyl coenzyme A + H2O -> adrenic acid + CoA + H+ in the cytosol. Palmitoyl Coenzyme A Hydrolase (EC 3.1.2.2), encoded by ECO103_RS01760 or ECO103_RS13865.
- O2 + Palmitoyl-CoA (n-C16:0CoA) + All-trans-Retinol -> Retinyl Palmitate + CoA + H2O in the cytosol. Palmitoyl-CoA:retinol O-acyltransferase, encoded by ECO103_RS14555 or WP_000086725.1 or WP_000582985.1.
- H2O + leukotriene C4(2-) <-> L-glutamate + Leukotriene D4 in the cytosol. (5-Glutamyl)-Peptide:Amino-Acid 5-Glutamyltransferase Arachidonic Acid Metabolism (EC 3.4.19.14), encoded by WP_000513775.1.